Peptide metabolism in Bifidobacterium breve ERR2230051
Subsystem of AGORA2 Bifidobacterium breve ERR2230051, a genome-scale metabolic model of Bifidobacterium breve ERR2230051, version 2.01. It holds 18 reactions and 2 genes.

1. Hydrolysis of L-alanyl-L-aspartate, EC 3.4.11.23
   L-alanyl-L-aspartate + H2O <=> L-alanine + L-aspartate  (cytosol)
   Genes: ERR2230051.contigs.RAST.CDS.191 or ERR2230051.contigs.RAST.CDS.557

2. Hydrolysis of L-alanyl-L-glutamine, EC 3.4.11.23
   L-alanyl-L-glutamine + H2O <=> L-alanine + L-glutamine  (cytosol)
   Genes: ERR2230051.contigs.RAST.CDS.191 or ERR2230051.contigs.RAST.CDS.557

3. Hydrolysis of L-alanyl-L-glutamate, EC 3.4.11.23
   L-alanyl-L-glutamate + H2O <=> L-alanine + L-glutamate  (cytosol)
   Genes: ERR2230051.contigs.RAST.CDS.191 or ERR2230051.contigs.RAST.CDS.557

4. Hydrolysis of L-alanylglycine, EC 3.4.11.23
   L-alanylglycine + H2O <=> L-alanine + Glycine  (cytosol)
   Genes: ERR2230051.contigs.RAST.CDS.191 or ERR2230051.contigs.RAST.CDS.557

5. Hydrolysis of L-alanyl-L-histidine, EC 3.4.11.23
   L-alanyl-L-histidine + H2O <=> L-alanine + L-histidine  (cytosol)
   Genes: ERR2230051.contigs.RAST.CDS.191 or ERR2230051.contigs.RAST.CDS.557

6. Hydrolysis of L-alanyl-L-leucine, EC 3.4.11.23
   L-alanyl-L-leucine + H2O <=> L-alanine + L-leucine  (cytosol)
   Genes: ERR2230051.contigs.RAST.CDS.191 or ERR2230051.contigs.RAST.CDS.557

7. Hydrolysis of L-alanyl-L-threonine, EC 3.4.11.23
   L-alanyl-L-threonine + H2O <=> L-alanine + L-threonine  (cytosol)
   Genes: ERR2230051.contigs.RAST.CDS.191 or ERR2230051.contigs.RAST.CDS.557

8. Hydrolysis of L-methionyl-L-alanine, EC 3.4.11.23
   H2O + L-methionyl-L-alanine <=> L-alanine + L-methionine  (cytosol)
   Genes: ERR2230051.contigs.RAST.CDS.191 or ERR2230051.contigs.RAST.CDS.557

9. Hydrolysis of Glycyl-L-methionine, EC 3.4.11.23
   Glycyl-L-methionine + H2O <=> Glycine + L-methionine  (cytosol)
   Genes: ERR2230051.contigs.RAST.CDS.191 or ERR2230051.contigs.RAST.CDS.557

10. Hydrolysis of Glycyl-L-asparagine, EC 3.4.11.23
   Glycyl-L-asparagine + H2O <=> L-asparagine + Glycine  (cytosol)
   Genes: ERR2230051.contigs.RAST.CDS.191 or ERR2230051.contigs.RAST.CDS.557

11. Hydrolysis of Glycyl-L-aspartate, EC 3.4.11.23
   Glycyl-L-aspartate + H2O <=> L-aspartate + Glycine  (cytosol)
   Genes: ERR2230051.contigs.RAST.CDS.191 or ERR2230051.contigs.RAST.CDS.557

12. Hydrolysis of Glycyl-L-glutamine, EC 3.4.11.23
   Glycyl-L-glutamine + H2O <=> L-glutamine + Glycine  (cytosol)
   Genes: ERR2230051.contigs.RAST.CDS.191 or ERR2230051.contigs.RAST.CDS.557

13. Hydrolysis of Glycyl-L-glutamate, EC 3.4.11.23
   Glycyl-L-glutamate + H2O <=> L-glutamate + Glycine  (cytosol)
   Genes: ERR2230051.contigs.RAST.CDS.191 or ERR2230051.contigs.RAST.CDS.557

14. Hydrolysis of Glycylleucine, EC 3.4.11.2
   Glycylleucine + H2O <=> Glycine + L-leucine  (cytosol)
   Genes: ERR2230051.contigs.RAST.CDS.191 or ERR2230051.contigs.RAST.CDS.557

15. Hydrolysis of Glycylphenylalanine, EC 3.4.11.2
   Glycylphenylalanine + H2O <=> Glycine + L-phenylalanine  (cytosol)
   Genes: ERR2230051.contigs.RAST.CDS.191 or ERR2230051.contigs.RAST.CDS.557

16. Hydrolysis of Prolylglycine, EC 3.4.13.18
   Glycylproline + H2O <=> Glycine + L-proline  (cytosol)
   Genes: ERR2230051.contigs.RAST.CDS.191 or ERR2230051.contigs.RAST.CDS.557

17. Hydrolysis of Glycyl-L-tyrosine, EC 3.4.11.23
   Glycyl-L-tyrosine + H2O <=> Glycine + L-tyrosine  (cytosol)
   Genes: ERR2230051.contigs.RAST.CDS.191 or ERR2230051.contigs.RAST.CDS.557

18. Gly-Cys aminopeptidase
   Gly-Cys + H2O => L-cysteine + Glycine  (cytosol)
   Genes: ERR2230051.contigs.RAST.CDS.191 or ERR2230051.contigs.RAST.CDS.557

Genes: ERR2230051.contigs.RAST.CDS.191, ERR2230051.contigs.RAST.CDS.557